Reactions with no subsystem in Escherichia coli str. K-12 substr. MG1655
Subsystem of iJO1366_curated (dandanvidi/catalytic-rates), a genome-scale metabolic model of Escherichia coli str. K-12 substr. MG1655. It holds 3 reactions and 1 gene.

1. E. coli biomass objective function (iJO1366) - WT - with 53.95 GAM estimate
   0.000223 10-Formyltetrahydrofolate [cytoplasm] + 0.000223 2-Demethylmenaquinol 8 [cytoplasm] + 2.5e-05 [2Fe-2S] iron-sulfur cluster [cytoplasm] + 0.000248 [4Fe-4S] iron-sulfur cluster [cytoplasm] + 0.000223 5-Methyltetrahydrofolate [cytoplasm] + 0.000279 Acetyl-CoA [cytoplasm] + 0.000223 Adenosylcobalamin [cytoplasm] + 0.499149 L-Alanine [cytoplasm] + 0.000223 S-Adenosyl-L-methionine [cytoplasm] + 0.28742 L-Arginine [cytoplasm] + 0.234232 L-Asparagine [cytoplasm] + 0.234232 L-Aspartate [cytoplasm] + 54.12 ATP [cytoplasm] + 0.000116 bis-molybdopterin guanine dinucleotide [cytoplasm] + 2e-06 Biotin [cytoplasm] + 0.004952 Calcium [cytoplasm] + 0.000223 chorismate [cytoplasm] + 0.004952 Chloride [cytoplasm] + 0.000168 CoA [cytoplasm] + 2.4e-05 Co2+ [cytoplasm] + 0.129799 CTP [cytoplasm] + 0.000674 Cu2+ [cytoplasm] + 0.088988 L-Cysteine [cytoplasm] + 0.024805 dATP [cytoplasm] + 0.025612 dCTP [cytoplasm] + 0.025612 dGTP [cytoplasm] + 0.024805 dTTP [cytoplasm] + 0.000223 Enterochelin [cytoplasm] + 0.000223 FAD [cytoplasm] + 0.006388 Fe2+ [cytoplasm] + 0.007428 Fe3+ [cytoplasm] + 0.255712 L-Glutamine [cytoplasm] + 0.255712 L-Glutamate [cytoplasm] + 0.595297 Glycine [cytoplasm] + 0.154187 Glycogen [cytoplasm] + 0.000223 Reduced glutathione [cytoplasm] + 0.209121 GTP [cytoplasm] + 48.7529 H2O [cytoplasm] + 0.000223 Heme O [cytoplasm] + 0.092056 L-Histidine [cytoplasm] + 0.282306 L-Isoleucine [cytoplasm] + 0.18569 potassium [cytoplasm] + 0.437778 L-Leucine [cytoplasm] + 3e-06 lipoate (protein bound) [cytoplasm] + 0.333448 L-Lysine [cytoplasm] + 3.1e-05 Malonyl-CoA [cytoplasm] + 0.149336 L-Methionine [cytoplasm] + 0.008253 magnesium [cytoplasm] + 0.000223 5,10-Methylenetetrahydrofolate [cytoplasm] + 0.000658 Mn2+ [cytoplasm] + 7e-06 Molybdate [cytoplasm] + 7e-06 molybdopterin cytosine dinucleotide [cytoplasm] + 7e-06 molybdopterin guanine dinucleotide [cytoplasm] + 0.000223 Menaquinol 8 [cytoplasm] + 0.001787 NAD+ [cytoplasm] + 4.5e-05 NADH [cytoplasm] + 0.000112 NADP+ [cytoplasm] + 0.000335 NADPH [cytoplasm] + 0.012379 Ammonium [cytoplasm] + 0.000307 nickel [cytoplasm] + 0.012366 phosphatidylethanolamine (dihexadecanoyl, n-C16:0) [cytoplasm] + 0.009618 phosphatidylethanolamine (dihexadec-9enoyl, n-C16:1) [cytoplasm] + 0.004957 phosphatidylethanolamine (dioctadec-11-enoyl, n-C18:1) [cytoplasm] + 0.005707 Phosphatidylglycerol (dihexadecanoyl, n-C16:0) [cytoplasm] + 0.004439 Phosphatidylglycerol (dihexadec-9-enoyl, n-C16:1) [cytoplasm] + 0.002288 Phosphatidylglycerol (dioctadec-11-enoyl, n-C18:1) [cytoplasm] + 0.180021 L-Phenylalanine [cytoplasm] + 0.000223 Protoheme [cytoplasm] + 0.214798 L-Proline [cytoplasm] + 0.03327 Putrescine [cytoplasm] + 0.000223 Pyridoxal 5'-phosphate [cytoplasm] + 0.000223 Ubiquinol-8 [cytoplasm] + 0.000223 Riboflavin [cytoplasm] + 0.209684 L-Serine [cytoplasm] + 0.000223 Siroheme [cytoplasm] + 0.004126 Sulfate [cytoplasm] + 0.006744 Spermidine [cytoplasm] + 9.8e-05 Succinyl-CoA [cytoplasm] + 0.000223 5,6,7,8-Tetrahydrofolate [cytoplasm] + 0.000223 Thiamine diphosphate [cytoplasm] + 0.246506 L-Threonine [cytoplasm] + 0.055234 L-Tryptophan [cytoplasm] + 0.133993 L-Tyrosine [cytoplasm] + 5.5e-05 Undecaprenyl diphosphate [cytoplasm] + 0.140101 UTP [cytoplasm] + 0.411184 L-Valine [cytoplasm] + 0.000324 Zinc [cytoplasm] + 0.008151 core oligosaccharide lipid A [extracellular] + 0.002944 cardiolipin (tetrahexadecanoyl, n-C16:0) [periplasm] + 0.00229 cardiolipin (tetrahexadec-9-enoyl, n-C16:1) [periplasm] + 0.00118 cardiolipin (tetraoctadec-11-enoyl, n-C18:1) [periplasm] + 0.001345 two linked disacharide tripeptide murein units (uncrosslinked, middle of chain) [periplasm] + 0.000605 two disacharide linked murein units, tripeptide crosslinked tetrapeptide (A2pm->D-ala) (middle of chain) [periplasm] + 0.005381 two linked disacharide tetrapeptide murein units (uncrosslinked, middle of chain) [periplasm] + 0.005448 two disacharide linked murein units, tetrapeptide corsslinked tetrapeptide (A2pm->D-ala) (middle of chain) [periplasm] + 0.000673 three disacharide linked murein units (tetrapeptide crosslinked tetrapeptide (A2pm->D-ala) & tetrapeptide corsslinked tetrapeptide (A2pm->D-ala)) (middle of chain) [periplasm] + 0.031798 phosphatidylethanolamine (dihexadecanoyl, n-C16:0) [periplasm] + 0.024732 phosphatidylethanolamine (dihexadec-9enoyl, n-C16:1) [periplasm] + 0.012747 phosphatidylethanolamine (dioctadec-11-enoyl, n-C18:1) [periplasm] + 0.004892 Phosphatidylglycerol (dihexadecanoyl, n-C16:0) [periplasm] + 0.003805 Phosphatidylglycerol (dihexadec-9-enoyl, n-C16:1) [periplasm] + 0.001961 Phosphatidylglycerol (dioctadec-11-enoyl, n-C18:1) [periplasm] -> 53.95 ADP [cytoplasm] + 53.95 H+ [cytoplasm] + 53.9459 Phosphate [cytoplasm] + 0.749831 Diphosphate [cytoplasm]

2. E. coli biomass objective function (iJO1366) - core - with 53.95 GAM estimate
   0.000223 10-Formyltetrahydrofolate [cytoplasm] + 2.6e-05 [2Fe-2S] iron-sulfur cluster [cytoplasm] + 0.000223 2-Octaprenyl-6-hydroxyphenol [cytoplasm] + 0.00026 [4Fe-4S] iron-sulfur cluster [cytoplasm] + 0.513689 L-Alanine [cytoplasm] + 0.000223 S-Adenosyl-L-methionine [cytoplasm] + 0.295792 L-Arginine [cytoplasm] + 0.241055 L-Asparagine [cytoplasm] + 0.241055 L-Aspartate [cytoplasm] + 54.1248 ATP [cytoplasm] + 0.000122 bis-molybdopterin guanine dinucleotide [cytoplasm] + 2e-06 Biotin [cytoplasm] + 0.005205 Calcium [cytoplasm] + 0.005205 Chloride [cytoplasm] + 0.000576 CoA [cytoplasm] + 2.5e-05 Co2+ [cytoplasm] + 0.133508 CTP [cytoplasm] + 0.000709 Cu2+ [cytoplasm] + 0.09158 L-Cysteine [cytoplasm] + 0.026166 dATP [cytoplasm] + 0.027017 dCTP [cytoplasm] + 0.027017 dGTP [cytoplasm] + 0.026166 dTTP [cytoplasm] + 0.000223 FAD [cytoplasm] + 0.006715 Fe2+ [cytoplasm] + 0.007808 Fe3+ [cytoplasm] + 0.26316 L-Glutamine [cytoplasm] + 0.26316 L-Glutamate [cytoplasm] + 0.612638 Glycine [cytoplasm] + 0.215096 GTP [cytoplasm] + 48.6015 H2O [cytoplasm] + 0.094738 L-Histidine [cytoplasm] + 0.290529 L-Isoleucine [cytoplasm] + 0.195193 potassium [cytoplasm] + 0.450531 L-Leucine [cytoplasm] + 0.343161 L-Lysine [cytoplasm] + 0.153686 L-Methionine [cytoplasm] + 0.008675 magnesium [cytoplasm] + 0.000223 5,10-Methylenetetrahydrofolate [cytoplasm] + 0.000691 Mn2+ [cytoplasm] + 7e-06 Molybdate [cytoplasm] + 0.001831 NAD+ [cytoplasm] + 0.000447 NADP+ [cytoplasm] + 0.013013 Ammonium [cytoplasm] + 0.000323 nickel [cytoplasm] + 0.017868 phosphatidylethanolamine (dihexadecanoyl, n-C16:0) [cytoplasm] + 0.054154 phosphatidylethanolamine (dihexadec-9enoyl, n-C16:1) [cytoplasm] + 0.185265 L-Phenylalanine [cytoplasm] + 0.000223 Protoheme [cytoplasm] + 0.221055 L-Proline [cytoplasm] + 0.000223 Pyridoxal 5'-phosphate [cytoplasm] + 0.000223 Riboflavin [cytoplasm] + 0.215792 L-Serine [cytoplasm] + 0.000223 Siroheme [cytoplasm] + 0.004338 Sulfate [cytoplasm] + 0.000223 5,6,7,8-Tetrahydrofolate [cytoplasm] + 0.000223 Thiamine diphosphate [cytoplasm] + 0.253687 L-Threonine [cytoplasm] + 0.056843 L-Tryptophan [cytoplasm] + 0.137896 L-Tyrosine [cytoplasm] + 5.5e-05 Undecaprenyl diphosphate [cytoplasm] + 0.144104 UTP [cytoplasm] + 0.423162 L-Valine [cytoplasm] + 0.000341 Zinc [cytoplasm] + 0.019456 KDO(2)-lipid IV(A) [extracellular] + 0.013894 two disacharide linked murein units, pentapeptide crosslinked tetrapeptide (A2pm->D-ala) (middle of chain) [periplasm] + 0.045946 phosphatidylethanolamine (dihexadecanoyl, n-C16:0) [periplasm] + 0.02106 phosphatidylethanolamine (dihexadec-9enoyl, n-C16:1) [periplasm] -> 53.95 ADP [cytoplasm] + 53.95 H+ [cytoplasm] + 53.9457 Phosphate [cytoplasm] + 0.773903 Diphosphate [cytoplasm]

3. formaldehyde dehydrogenase, EC 1.1.1.284
   hydroxymethylglutathione + NAD+ <-> S-Formylglutathione + H+ + NADH  (cytoplasm)
   Genes: frmA